One subsystem of AGORA2 Staphylococcus aureus 930918 3, a genome-scale metabolic model of Staphylococcus aureus 930918 3, version 2.01: 5 reactions and 5 genes.

- CoA + H+ + Hydroxymethylglutaryl-CoA <-> Acetoacetyl-CoA + Acetyl-CoA + H2O in the cytosol. Hydroxymethylglutaryl CoA synthase (EC 2.3.3.10), encoded by SA930_RS02150. MetaNetX MNXR100660.
- ATP + (R)-mevalonate -> (R)-5-phosphonatomevalonate(3-) + ADP + H+ in the cytosol. Mevalonate Kinase (ATP) Cytosol, encoded by SA930_RS05125. MetaNetX MNXR3507.
- (R)-5-phosphonatomevalonate(3-) + ATP -> (R)-5-Diphosphomevalonate + ADP in the cytosol. Phosphomevalonate Kinase, Cytosol, encoded by SA930_RS05115. MetaNetX MNXR69766.
- (R)-5-Diphosphomevalonate + ATP -> ADP + CO2 + Isopentenyl diphosphate + phosphate in the cytosol. Diphosphomevalonate Decarboxylase, Cytosol, encoded by SA930_RS05120. MetaNetX MNXR68753.
- Isopentenyl diphosphate <-> Dimethylallyl diphosphate in the cytosol. Isopentenyl-Diphosphate D-Isomerase (EC 5.3.3.2), encoded by SA930_RS06270. Rhea 23287; KEGG R01123; MetaNetX MNXR100796.

Genes: SA930_RS05120, SA930_RS02150, SA930_RS06270, SA930_RS05125, SA930_RS05115

Subsystem: Squalene and cholesterol synthesis